One subsystem of . (ModelSEED/MicrobiomeNotebooks), a genome-scale metabolic model of Ruminococcus gauvreauii DSM 19829: 5 reactions and 4 genes.
The model file names no subsystems; reactions are grouped by the subsystem or pathway that their identifiers have in BiGG, VMH, KEGG or MetaCyc, so a group may be only a fragment of its pathway.

reaction | equation | compartment | EC | gene rule | PMID
Pyridoxamine-5'-phosphate:oxygen oxidoreductase (deaminating) | H2O + O2 + Pyridoxamine phosphate -> NH3 + Pyridoxal phosphate + H2O2 | cytosol | 1.4.3.5 | DBGIOG_19360 | -
pyridoxal-5'-phosphate phosphohydrolase | H2O + Pyridoxal phosphate -> Phosphate + Pyridoxal | cytosol | 3.1.3.74 | DBGIOG_02665 | -
O-Phospho-4-hydroxy-L-threonine phospho-lyase (adding water) | H2O + 4-(Phosphonooxy)-threonine -> Phosphate + 4-Hydroxy-L-threonine | cytosol | 4.2.3.1 | DBGIOG_18575 | -
Pyridoxine 5-phosphate:oxygen oxidoreductase (deaminating) | O2 + Pyridoxine phosphate -> Pyridoxal phosphate + H2O2 | cytosol | 1.4.3.5 | DBGIOG_19360 | -
O-Phospho-4-hydroxy-L-threonine:2-oxoglutarate aminotransferase | 2-Oxoglutarate + 4-(Phosphonooxy)-threonine <-> L-Glutamate + 2-Oxo-3-hydroxy-4-phosphobutanoate | cytosol | 2.6.1.52 | DBGIOG_18120 | -

Genes: DBGIOG_19360, DBGIOG_02665, DBGIOG_18575, DBGIOG_18120

Subsystem: Vitamin B6 metabolism